Cardiolipin Biosynthesis CL(10:0/i-15:0/i-17:0/i-19:0) (SMP0181597, PW183289)

Organism: Homo sapiens
Category: Metabolic

Description:
Cardiolipin (CL) is an important component of the inner mitochondrial membrane where it constitutes about 20% of the total lipid composition. It is essential for the optimal function of numerous enzymes that are involved in mitochondrial energy metabolism (Wikipedia). Cardiolipin biosynthesis occurs mainly in the mitochondria, but there also exists an alternative synthesis route for CDP-diacylglycerol that takes place in the endoplasmic reticulum. This second route may supplement this pathway. All membrane-localized enzymes are coloured dark green in the image. First, dihydroxyacetone phosphate (or glycerone phosphate) from glycolysis is used by the cytosolic enzyme glycerol-3-phosphate dehydrogenase [NAD(+)] to synthesize sn-glycerol 3-phosphate. Second, the mitochondrial outer membrane enzyme glycerol-3-phosphate acyltransferase esterifies an acyl-group to the sn-1 position of sn-glycerol 3-phosphate to form 1-acyl-sn-glycerol 3-phosphate (lysophosphatidic acid or LPA). Third, the enzyme 1-acyl-sn-glycerol-3-phosphate acyltransferase converts LPA into phosphatidic acid (PA or 1,2-diacyl-sn-glycerol 3-phosphate) by esterifying an acyl-group to the sn-2 position of the glycerol backbone. PA is then transferred to the inner mitochondrial membrane to continue cardiolipin synthesis. Fourth, magnesium-dependent phosphatidate cytidylyltransferase catalyzes the conversion of PA into CDP-diacylglycerol. Fifth, CDP-diacylglycerol--glycerol-3-phosphate 3-phosphatidyltransferase synthesizes phosphatidylglycerophosphate (PGP). Sixth, phosphatidylglycerophosphatase and protein-tyrosine phosphatase dephosphorylates PGP to form phosphatidylglycerol (PG). Last, cardiolipin synthase catalyzes the synthesis of cardiolipin by transferring a phosphatidyl group from a second CDP-diacylglycerol to PG. It requires a divalent metal cation cofactor.

Reactions among these elements:
1. Dihydroxyacetone phosphate + NADH => Glycerol 3-phosphate + NAD; catalyst: Glycerol-3-phosphate dehydrogenase [NAD(+)], cytoplasmic (GPD1)
2. Decanoyl-CoA + Glycerol 3-phosphate => Coenzyme A + LysoPA(10:0/0:0); catalyst: Glycerol-3-phosphate acyltransferase (GPAM), glycerol-3-phosphate acyltransferase
3. LysoPA(10:0/0:0) + Isopentadecanoyl-CoA => Coenzyme A + PA(10:0/i-15:0); catalyst: 1-Acyl-sn-glycerol-3-phosphate acyltransferase epsilon

Proteins:
Glycerol-3-phosphate dehydrogenase [NAD(+)], cytoplasmic (GPD1, P21695); 1-Acyl-sn-glycerol-3-phosphate acyltransferase epsilon (AGPAT5, Q9NUQ2); Phosphatidate cytidylyltransferase 2 (CDS2, O95674); CDP-diacylglycerol--glycerol-3-phosphate 3-phosphatidyltransferase, mitochondrial (PGS1, Q32NB8); Phosphatidylglycerophosphatase and protein-tyrosine phosphatase 1 (PTPMT1, Q8WUK0); Cardiolipin synthase (CRLS1, Q9UJA2); Glycerol-3-phosphate acyltransferase

Genes in the diagram:
GPAM

Metabolites:
CDP-DG(i-17:0/i-19:0); Coenzyme A; Cytidine monophosphate; Cytidine triphosphate; Decanoyl-CoA; Dihydroxyacetone phosphate; Glycerol 3-phosphate; Hydrogen Ion; Isopentadecanoyl-CoA; LysoPA(10:0/0:0); NAD; NADH; PA(10:0/i-15:0); PG(16:0/16:0); Phosphate; Pyrophosphate; Water

References:
PMID 16678169, PMID 21173190, PMID 22409430, PMID 18238778, PMID 24549054, PMID 7772607, PMID 14702039, PMID 17974005